C5-Branched dibasic acid metabolism - Brucella abortus S19
KEGG pathway bmc00660
Organism: Brucella abortus S19 (Prokaryotes > Bacteria > Alphaproteobacteria > Brucella)
Genes are placed on KEGG's reference pathway by orthology. The organism may not use every step.
Class: Metabolism > Carbohydrate metabolism

Isoleucine biosynthesis, pyruvate => 2-oxobutanoate (module M00535, partly present):
1) Pyruvate => (R)-2-Methylmalate. Reaction R07399. No gene is listed for this step.
2) (R)-2-Methylmalate <=> 2-Methylmaleate. (R)-2-Methylmalate <=> 2-Methylmaleate + H2O (R03896, EC 4.2.1.35). Catalysed by 3-isopropylmalate/(R)-2-methylmalate dehydratase large subunit: BAbS19_I17870; 3-isopropylmalate/(R)-2-methylmalate dehydratase small subunit: BAbS19_II03340.
3) 2-Methylmaleate <=> D-erythro-3-Methylmalate. 2-Methylmaleate + H2O <=> D-erythro-3-Methylmalate (R03898, EC 4.2.1.35). Catalysed by 3-isopropylmalate/(R)-2-methylmalate dehydratase large subunit: BAbS19_I17870; 3-isopropylmalate/(R)-2-methylmalate dehydratase small subunit: BAbS19_II03340.
4) D-erythro-3-Methylmalate <=> 2-Oxobutanoate. 2-Oxobutanoate + CO2 + NADH + H+ <=> D-erythro-3-Methylmalate + NAD+ (R00994, EC 1.1.1.85). Catalysed by 3-isopropylmalate dehydrogenase: BAbS19_II03270.

Further reactions:
  Pyruvate => (S)-2-Acetolactate. (S)-2-Acetolactate + CO2 <=> 2 Pyruvate (R00226, EC 2.2.1.6). Catalysed by acetolactate synthase I/II/III large subunit: BAbS19_I13160, BAbS19_II02750; acetolactate synthase I/III small subunit: BAbS19_I13150.
  Itaconate <=> Itaconyl-CoA. ATP + Itaconate + CoA <=> ADP + Orthophosphate + Itaconyl-CoA (R02404, EC 6.2.1.5). Catalysed by succinyl-CoA synthetase alpha subunit: BAbS19_I18060; succinyl-CoA synthetase beta subunit: BAbS19_I18070.
  Itaconyl-CoA <=> Itaconate. Succinyl-CoA + Itaconate <=> Succinate + Itaconyl-CoA (R02407, EC 2.8.3.-). Catalysed by itaconate CoA-transferase: BAbS19_II01540.
  (S)-2-Methylmalate <=> (3S)-Citramalyl-CoA. Succinyl-CoA + (S)-2-Methylmalate <=> Succinate + (3S)-Citramalyl-CoA (R03154, EC 2.8.3.22). Catalysed by itaconate CoA-transferase: BAbS19_II01540.
